Pathway: Cobalamin transport and metabolism - Yersinia enterocolitica 2516-87
KEGG pathway yet04980
Organism: Yersinia enterocolitica 2516-87 (Prokaryotes > Bacteria > Enterobacteria > Yersinia)
Projected from a reference pathway through KEGG orthologs, so not all of it need apply to this organism.
Class: Organismal Systems > Digestive system

## Interactions and regulation (reference wiring, genes placed by orthology)
Cobamide coenzyme activates CH48_3603 [MUT].
Cobamide coenzyme binds CH48_3602 [MMAA].
CH48_3602 [MMAA] binds CH48_3603 [MUT].

## Genes
CH48_3602: LAO/AO transport system ATPase [K07588; EC 3.6.5.-]
CH48_3603: hypothetical protein [K01847; EC 5.4.99.2]
metH (CH48_2026): methionine synthase [K00548; EC 2.1.1.13]
